One subsystem of AGORA2 Blautia gnavus ERR171257, a genome-scale metabolic model of Blautia gnavus ERR171257, version 2.01: 7 reactions and 3 genes.

1. Ferrochelatase, Cytosol
   Fe2+ + Protoporphyrin -> 2 H+ + Protoheme  (cytosol)

2. glutamate-1-semialdehyde aminotransferase, EC 5.4.3.8
   L-Glutamate 1-semialdehyde <-> 5-Amino-4-oxopentanoate  (cytosol)

3. Porphobilinogen Synthase, EC 4.2.1.24
   2 5-Amino-4-oxopentanoate -> 2 H2O + H+ + Porphobilinogen  (cytosol)

4. Hydroxymethylbilane Synthase, EC 2.5.1.61, 4.3.1.8
   H2O + 4 Porphobilinogen -> Hydroxymethylbilane + 4 Ammonium  (cytosol)
   Genes: ERR171257.contigs.RAST.CDS.2133

5. Uroporphyrinogen-Iii Synthase, EC 4.2.1.75
   Hydroxymethylbilane -> H2O + Uroporphyrinogen III  (cytosol)
   Genes: ERR171257.contigs.RAST.CDS.2132

6. Uroporphyrinogen Decarboxylase (Uroporphyrinogen Iii), EC 4.1.1.37
   4 H+ + Uroporphyrinogen III -> 4 CO2 + Coproporphyrinogen III  (cytosol)

7. Coproporphyrinogen Oxidase (O2 Required), EC 1.3.3.3
   Coproporphyrinogen III + 2 H+ + O2 -> 2 CO2 + 2 H2O + Protoporphyrinogen IX  (cytosol)
   Genes: ERR171257.contigs.RAST.CDS.2435

Genes: ERR171257.contigs.RAST.CDS.2435, ERR171257.contigs.RAST.CDS.2133, ERR171257.contigs.RAST.CDS.2132

Subsystem: Heme synthesis